One carbon pool by folate - Arthrobacter sp. ERGS1:01
KEGG pathway are00670
Organism: Arthrobacter sp. ERGS1:01 (Prokaryotes > Bacteria > Actinomycetota > Arthrobacter)
Genes are placed on KEGG's reference pathway by orthology. The organism may not use every step.
Class: Metabolism > Metabolism of cofactors and vitamins

[C1-unit interconversion, prokaryotes (module M00140, partly present)]
Step 1: Tetrahydrofolate <=> 5,10-Methylenetetrahydrofolate. 5,10-Methylenetetrahydrofolate + Glycine + H2O <=> Tetrahydrofolate + L-Serine (R00945, EC 2.1.2.1). Catalysed by glycine hydroxymethyltransferase: AL755_05470, AL755_17755.
Step 2: 5,10-Methylenetetrahydrofolate <=> 5,10-Methenyltetrahydrofolate. 5,10-Methylenetetrahydrofolate + NADP+ <=> 5,10-Methenyltetrahydrofolate + NADPH (R01220, EC 1.5.1.5). Catalysed by methylenetetrahydrofolate dehydrogenase (NADP+) / methenyltetrahydrofolate cyclohydrolase: AL755_05475.
Step 3: 5,10-Methenyltetrahydrofolate <=> 10-Formyltetrahydrofolate. 5,10-Methenyltetrahydrofolate + H2O <=> 10-Formyltetrahydrofolate + H+ (R01655, EC 3.5.4.9). Catalysed by methylenetetrahydrofolate dehydrogenase (NADP+) / methenyltetrahydrofolate cyclohydrolase: AL755_05475.
Step 4: 10-Formyltetrahydrofolate <=> Tetrahydrofolate. Reaction R00943. No gene is listed for this step.

[Further reactions]
* Tetrahydrofolate <=> 5,10-Methylenetetrahydrofolate. [Protein]-S8-aminomethyldihydrolipoyllysine + Tetrahydrofolate <=> Dihydrolipoylprotein + 5,10-Methylenetetrahydrofolate + Ammonia (R04125, EC 2.1.2.10). Catalysed by glycine cleavage system T protein (aminomethyltransferase): AL755_08690, AL755_17765.
* 5,10-Methylenetetrahydrofolate <=> Dihydrofolate. dUMP + 5,10-Methylenetetrahydrofolate <=> Dihydrofolate + dTMP (R02101, EC 2.1.1.45). Catalysed by thymidylate synthase: AL755_18960.
* Dihydrofolate <=> Tetrahydrofolate. Tetrahydrofolate + NAD+ <=> Dihydrofolate + NADH + H+ (R00936, EC 1.5.1.3). Catalysed by dihydrofolate reductase: AL755_18965.
* Dihydrofolate <=> Tetrahydrofolate. Tetrahydrofolate + NADP+ <=> Dihydrofolate + NADPH + H+ (R00939, EC 1.5.1.3). Catalysed by dihydrofolate reductase: AL755_18965.
* 5,10-Methylenetetrahydrofolate => 5-Methyltetrahydrofolate. 5-Methyltetrahydrofolate + NAD+ <=> 5,10-Methylenetetrahydrofolate + NADH + H+ (R07168, EC 1.5.1.54). Catalysed by methylenetetrahydrofolate reductase (NADH): AL755_12765, AL755_17745.
* 5,10-Methenyltetrahydrofolate => Folinic acid. Folinic acid <=> 5,10-Methenyltetrahydrofolate + H2O (R02300, EC 2.1.2.10). Catalysed by glycine cleavage system T protein (aminomethyltransferase): AL755_08690, AL755_17765.
* Folinic acid => 5,10-Methenyltetrahydrofolate. ATP + Folinic acid + H+ <=> ADP + Orthophosphate + 5,10-Methenyltetrahydrofolate (R02301, EC 6.3.3.2). Catalysed by 5-formyltetrahydrofolate cyclo-ligase: AL755_18225.
* 5,10-Methenyltetrahydrofolate => Tetrahydrofolate. 5'-Phosphoribosylglycinamide + 5,10-Methenyltetrahydrofolate + H2O <=> 5'-Phosphoribosyl-N-formylglycinamide + Tetrahydrofolate (R04326, EC 2.1.2.2). Catalysed by phosphoribosylglycinamide formyltransferase 1: AL755_05325.
* 10-Formyltetrahydrofolate => Tetrahydrofolate. 10-Formyltetrahydrofolate + H2O <=> Formate + Tetrahydrofolate (R00944, EC 3.5.1.10). Catalysed by formyltetrahydrofolate deformylase: purU (AL755_05465), AL755_17780.
* 10-Formyltetrahydrofolate => Tetrahydrofolate. L-Methionyl-tRNA + 10-Formyltetrahydrofolate <=> Tetrahydrofolate + N-Formylmethionyl-tRNA (R03940, EC 2.1.2.9). Catalysed by methionyl-tRNA formyltransferase: AL755_09070.
* 10-Formyltetrahydrofolate <=> Tetrahydrofolate. 10-Formyltetrahydrofolate + 5'-Phosphoribosylglycinamide <=> Tetrahydrofolate + 5'-Phosphoribosyl-N-formylglycinamide (R04325, EC 2.1.2.2). Catalysed by phosphoribosylglycinamide formyltransferase 1: AL755_05325.
* 10-Formyltetrahydrofolate <=> Tetrahydrofolate. 10-Formyltetrahydrofolate + 1-(5'-Phosphoribosyl)-5-amino-4-imidazolecarboxamide <=> Tetrahydrofolate + 1-(5'-Phosphoribosyl)-5-formamido-4-imidazolecarboxamide (R04560, EC 2.1.2.3). Catalysed by phosphoribosylaminoimidazolecarboxamide formyltransferase / IMP cyclohydrolase: purH (AL755_05365).
* Folate => Tetrahydrofolate. Tetrahydrofolate + 2 NAD+ <=> Folate + 2 NADH + 2 H+ (R00937, EC 1.5.1.3). Catalysed by dihydrofolate reductase: AL755_18965.
* Folate => Tetrahydrofolate. Tetrahydrofolate + 2 NADP+ <=> Folate + 2 NADPH + 2 H+ (R00940, EC 1.5.1.3). Catalysed by dihydrofolate reductase: AL755_18965.
* Folate <=> Dihydrofolate. Dihydrofolate + NAD+ <=> Folate + NADH + H+ (R02235, EC 1.5.1.3). Catalysed by dihydrofolate reductase: AL755_18965.
* Folate <=> Dihydrofolate. Dihydrofolate + NADP+ <=> Folate + NADPH + H+ (R02236, EC 1.5.1.3). Catalysed by dihydrofolate reductase: AL755_18965.

[Modules complete in this genome]
* Tetrahydrofolate biosynthesis, GTP => THF (M00126)
* Methionine degradation (M00035)
* Glycine cleavage system (M00621)
